Ca. Dehalobacter alkaniphilus DAD (LMSE/Dehalobacter_modelling): Pyrimidine metabolism
Organism: an organism or community that the file does not name
5 reactions.
The model file names no subsystems; reactions are grouped by the subsystem or pathway that their identifiers have in BiGG, VMH, KEGG or MetaCyc, so a group may be only a fragment of its pathway.

- Cytidine + Phosphate -> Cytosine + Ribose 1-phosphate in the cytosol. Cytidineorthophosphate alpha-D-ribosyltransferase (EC 2.4.2.2), no gene assigned.
- ITP + Uridine -> H+ + IDP + UMP in the cytosol. ITPuridine 5'-phosphotransferase (EC 2.7.1.48), no gene assigned.
- Cytidine + ITP <-> CMP + H+ + IDP in the cytosol. ITPcytidine 5'-phosphotransferase (EC 2.7.1.48), no gene assigned.
- Cytidine + UTP -> CMP + H+ + UDP in the cytosol. UTPcytidine 5'-phosphotransferase (EC 2.7.1.48), no gene assigned.
- dCMP + H2O + H+ -> dUMP + NH3 in the cytosol. dCMP aminohydrolase (EC 3.5.4.12), no gene assigned.